2775506928_genes (wtscott31/megasphaera-mjr8396c-gem): benzoyl-CoA biosynthesis
Organism: an organism or community that the file does not name
60 reactions and 4 genes.

1. Succinyl-CoA:acetyl-CoA C-acyltransferase (rxn00598_c0), EC 2.3.1.16, 2.3.1.9
   CoA + 3-Oxoadipyl-CoA => Acetyl-CoA + Succinyl-CoA  (cytosol)
   Genes: 2776382512 or 2776382513
   KEGG R00829; MetaNetX MNXR94967

2. acetyl-CoA:propanoyl-CoA 2-C-acetyltransferase (rxn00676_c0), EC 2.3.1.16, 2.3.1.9
   Acetyl-CoA + Propionyl-CoA <=> CoA + 2-Methylacetoacetyl-CoA  (cytosol)
   Genes: 2776382512 or 2776382513
   KEGG R00927; MetaNetX MNXR95195

3. butanoyl-CoA:acetyl-CoA C-butanoyltransferase (rxn00874_c0), EC 2.3.1.16, 2.3.1.9
   Acetyl-CoA + Butyryl-CoA <=> CoA + 3-Oxohexanoyl-CoA  (cytosol)
   Genes: 2776382512 or 2776382513
   KEGG R01177; MetaNetX MNXR95196

4. (S)-Hydroxyhexanoyl-CoA:NAD+ oxidoreductase (rxn03249_c0), EC 1.1.1.35
   NAD + (S)-Hydroxyhexanoyl-CoA <=> H+ + NADH + 3-Oxohexanoyl-CoA  (cytosol)
   Genes: 2776381615
   KEGG R04748; MetaNetX MNXR100543

5. Octanoyl-CoA:acetyl-CoA C-acyltransferase (rxn02680_c0), EC 2.3.1.16, 2.3.1.9
   Acetyl-CoA + Octanoyl-CoA <=> CoA + 3-Oxodecanoyl-CoA  (cytosol)
   Genes: 2776382512 or 2776382513
   KEGG R03778; MetaNetX MNXR95198

6. (S)-Hydroxydecanoyl-CoA:NAD+ oxidoreductase (rxn03244_c0), EC 1.1.1.35
   NAD + (S)-Hydroxydecanoyl-CoA <=> H+ + NADH + 3-Oxodecanoyl-CoA  (cytosol)
   Genes: 2776381615
   KEGG R04743; MetaNetX MNXR100545

7. myristoyl-CoA:acetylCoA C-myristoyltransferase (rxn02804_c0), EC 2.3.1.16, 2.3.1.9
   Acetyl-CoA + Myristoyl-CoA <=> CoA + 3-Oxopalmitoyl-CoA  (cytosol)
   Genes: 2776382512 or 2776382513
   KEGG R03991; MetaNetX MNXR95203

8. (S)-3-Hydroxyhexadecanoyl-CoA:NAD+ oxidoreductase (rxn03239_c0), EC 1.1.1.35
   NAD + (S)-3-Hydroxyhexadecanoyl-CoA <=> H+ + NADH + 3-Oxopalmitoyl-CoA  (cytosol)
   Genes: 2776381615
   KEGG R04737; MetaNetX MNXR100548

9. Decanoyl-CoA:acetyl-CoA C-acyltransferase (rxn03243_c0), EC 2.3.1.16, 2.3.1.9
   Acetyl-CoA + Decanoyl-CoA <=> CoA + 3-Oxododecanoyl-CoA  (cytosol)
   Genes: 2776382512 or 2776382513
   KEGG R04742; MetaNetX MNXR95200

10. (S)-3-Hydroxydodecanoyl-CoA:NAD+ oxidoreductase (rxn03242_c0), EC 1.1.1.35
   NAD + (S)-3-Hydroxydodecanoyl-CoA <=> H+ + NADH + 3-Oxododecanoyl-CoA  (cytosol)
   Genes: 2776381615
   KEGG R04741; MetaNetX MNXR100546

11. Hexanoyl-CoA:acetyl-CoA C-acyltransferase (rxn03248_c0), EC 2.3.1.16, 2.3.1.9
   Acetyl-CoA + Hexanoyl-CoA <=> CoA + 3-Oxooctanoyl-CoA  (cytosol)
   Genes: 2776382512 or 2776382513
   KEGG R04747; MetaNetX MNXR109092

12. (S)-Hydroxyoctanoyl-CoA:NAD+ oxidoreductase (rxn03246_c0), EC 1.1.1.35
   NAD + (S)-Hydroxyoctanoyl-CoA <=> H+ + NADH + 3-Oxooctanoyl-CoA  (cytosol)
   Genes: 2776381615
   KEGG R04745; MetaNetX MNXR100544

13. rxn03796 (rxn03796_c0), EC 2.3.1.16, 2.3.1.9
   CoA + Benzoyl acetyl-CoA <=> H+ + Acetyl-CoA + Benzoyl-CoA  (cytosol)
   Genes: 2776382512 or 2776382513
   KEGG R05506; MetaNetX MNXR109642

14. Acyl-CoA:acetyl-CoA C-acyltransferase (rxn05831_c0), EC 2.3.1.16, 2.3.1.9
   Acetyl-CoA + Acyl-CoA <=> CoA + 3-Oxoacyl-CoA  (cytosol)
   Genes: 2776382512 or 2776382513
   KEGG R00391; MetaNetX MNXR100928

15. (3S)-3-Hydroxyacyl-CoA:NAD+ oxidoreductase (rxn06037_c0), EC 1.1.1.35
   NAD + (S)-3-Hydroxyacyl-CoA <=> H+ + NADH + 3-Oxoacyl-CoA  (cytosol)
   Genes: 2776381615
   KEGG R01778; MetaNetX MNXR100551

16. Lauroyl-CoA:acetyl-CoA C-acyltransferase (rxn06510_c0), EC 2.3.1.16, 2.3.1.9
   Acetyl-CoA + Lauroyl-CoA <=> CoA + 3-Oxotetradecanoyl-CoA  (cytosol)
   Genes: 2776382512 or 2776382513
   KEGG R03858; MetaNetX MNXR95201

17. (S)-3-Hydroxytetradecanoyl-CoA:NAD+ oxidoreductase (rxn06777_c0), EC 1.1.1.35
   H+ + NADH + 3-Oxotetradecanoyl-CoA => NAD + (S)-3-Hydroxytetradecanoyl-CoA  (cytosol)
   Genes: 2776381615
   KEGG R04739; MetaNetX MNXR100547

18. (S)-3-Hydroxytetradecanoyl-CoA hydro-lyase (rxn03241_c0), EC 4.2.1.74
   (S)-3-Hydroxytetradecanoyl-CoA <=> H2O + (2E)-Tetradecenoyl-CoA  (cytosol)
   Genes: 2776381616
   KEGG R04740; MetaNetX MNXR97891

19. rxn07681 (rxn07681_c0), EC 2.3.1.16, 2.3.1.9
   Acetyl-CoA + OPC6-CoA <=> CoA + 3-Oxo-OPC8-CoA  (cytosol)
   Genes: 2776382512 or 2776382513
   KEGG R07891; MetaNetX MNXR111474

20. rxn07680 (rxn07680_c0), EC 1.1.1.35
   NAD + 3-Hydroxy-OPC8-CoA <=> H+ + NADH + 3-Oxo-OPC8-CoA  (cytosol)
   Genes: 2776381615
   KEGG R07890; MetaNetX MNXR111473

21. rxn07685 (rxn07685_c0), EC 2.3.1.16, 2.3.1.9
   Acetyl-CoA + OPC4-CoA <=> CoA + 3-Oxo-OPC6-CoA  (cytosol)
   Genes: 2776382512 or 2776382513
   KEGG R07895; MetaNetX MNXR111478

22. rxn07684 (rxn07684_c0), EC 1.1.1.35
   NAD + 3-Hydroxy-OPC6-CoA <=> H+ + NADH + 3-Oxo-OPC6-CoA  (cytosol)
   Genes: 2776381615
   KEGG R07894; MetaNetX MNXR111477

23. rxn07689 (rxn07689_c0), EC 2.3.1.16, 2.3.1.9
   Acetyl-CoA + (+)-7-Isojasmonic acid CoA <=> CoA + 3-Oxo-OPC4-CoA  (cytosol)
   Genes: 2776382512 or 2776382513
   KEGG R07899; MetaNetX MNXR111482

24. rxn07688 (rxn07688_c0), EC 1.1.1.35
   NAD + 3-Hydroxy-OPC4-CoA <=> H+ + NADH + 3-Oxo-OPC4-CoA  (cytosol)
   Genes: 2776381615
   KEGG R07898; MetaNetX MNXR111481

25. rxn07727 (rxn07727_c0), EC 2.3.1.16, 2.3.1.9
   Acetyl-CoA + (4Z,7Z,10Z,13Z,16Z,19Z)-Docosahexaenoyl-CoA <=> CoA + (6Z,9Z,12Z,15Z,18Z,21Z)-3-Oxotetracosahexa-6,9,12,15,18,21-enoyl-CoA  (cytosol)
   Genes: 2776382512 or 2776382513
   KEGG R07937; MetaNetX MNXR111520

26. rxn07743 (rxn07743_c0), EC 2.3.1.16, 2.3.1.9
   Acetyl-CoA + (4Z,7Z,10Z,13Z,16Z)-Docosapentaenoyl-CoA <=> CoA + (6Z,9Z,12Z,15Z,18Z)-3-Oxotetracosapenta-6,9,12,15,18-enoyl-CoA  (cytosol)
   Genes: 2776382512 or 2776382513
   KEGG R07953; MetaNetX MNXR111536

27. 7-methyl-3-oxo-6-octenoyl-CoA:acetyl-CoA C-acyltransferase (rxn07880_c0), EC 2.3.1.16, 2.3.1.9
   CoA + 7-Methyl-3-oxo-6-octenoyl-CoA <=> Acetyl-CoA + 5-Methylhex-4-enoyl-CoA  (cytosol)
   Genes: 2776382512 or 2776382513
   KEGG R08091; MetaNetX MNXR111670

28. 3-methylcrotonyl-CoA:acetyl-CoA C-acyltransferase (rxn07884_c0), EC 2.3.1.16, 2.3.1.9
   CoA + 5-Methyl-3-oxo-4-hexenoyl-CoA <=> H+ + Acetyl-CoA + Dimethylacryloyl-CoA  (cytosol)
   Genes: 2776382512 or 2776382513
   KEGG R08095; MetaNetX MNXR111674

29. 3-Hydroxyisopentyl-CoA hydro-lyase (rxn02888_c0), EC 4.2.1.17
   3-Hydroxyisovaleryl-CoA <=> H2O + H+ + Dimethylacryloyl-CoA  (cytosol)
   Genes: 2776381616
   KEGG R04137; MetaNetX MNXR97882

30. (S)-3-Hydroxybutanoyl-CoA:NAD+ oxidoreductase (rxn01451_c0), EC 1.1.1.35
   NAD + (S)-3-Hydroxybutyryl-CoA <=> H+ + NADH + Acetoacetyl-CoA  (cytosol)
   Genes: 2776381615
   KEGG R01975; MetaNetX MNXR100541

31. 3-Hydroxypropionyl-CoA hydro-lyase (rxn02181_c0), EC 4.2.1.116
   3-Hydroxypropanoyl-CoA <=> H2O + Acrylyl-CoA  (cytosol)
   Genes: 2776381616
   KEGG R03045; MetaNetX MNXR100691

32. (S)-3-Hydroxydodecanoyl-CoA hydro-lyase (rxn02911_c0), EC 4.2.1.74
   (S)-3-Hydroxydodecanoyl-CoA <=> H2O + (2E)-Dodecenoyl-CoA  (cytosol)
   Genes: 2776381616
   KEGG R04170; MetaNetX MNXR97890

33. (2S,3S)-3-Hydroxy-2-methylbutanoyl-CoA hydro-liase (rxn02934_c0), EC 4.2.1.150
   2-methyl-3-hydroxy-butyryl-CoA <=> H2O + Tiglyl-CoA  (cytosol)
   Genes: 2776381616
   KEGG R04204; MetaNetX MNXR97894

34. Enoyl-CoA-hydratase-1 (rxn13450_c0), EC 4.2.1.17
   H2O + H+ + Tiglyl-CoA <=> 3-Hydroxy-2-methyl-butyryl-CoA  (cytosol)
   Genes: 2776381616

35. (S)-3-Hydroxyisobutyryl-CoA hydro-lyase (rxn02949_c0), EC 4.2.1.150
   H2O + Methacrylyl-CoA <=> (S)-3-Hydroxyisobutyryl-CoA  (cytosol)
   Genes: 2776381616
   MetaNetX MNXR97885

36. (S)-3-Hydroxyhexadecanoyl-CoA hydro-lyase (rxn03240_c0), EC 4.2.1.74
   (S)-3-Hydroxyhexadecanoyl-CoA <=> H2O + (2E)-Hexadecenoyl-CoA  (cytosol)
   Genes: 2776381616
   KEGG R04738; MetaNetX MNXR97892

37. (S)-Hydroxydecanoyl-CoA hydro-lyase (rxn03245_c0), EC 4.2.1.74
   (S)-Hydroxydecanoyl-CoA <=> H2O + (2E)-Decenoyl-CoA  (cytosol)
   Genes: 2776381616
   KEGG R04744; MetaNetX MNXR97889

38. (S)-Hydroxyoctanoyl-CoA hydro-lyase (rxn03247_c0), EC 4.2.1.74
   (S)-Hydroxyoctanoyl-CoA <=> H2O + (2E)-Octenoyl-CoA  (cytosol)
   Genes: 2776381616
   KEGG R04746; MetaNetX MNXR97888

39. (S)-Hydroxyhexanoyl-CoA hydro-lyase (rxn03250_c0), EC 4.2.1.74
   (S)-Hydroxyhexanoyl-CoA <=> H2O + (2E)-Hexenoyl-CoA  (cytosol)
   Genes: 2776381616
   KEGG R04749; MetaNetX MNXR97886

40. 3alpha,7alpha,24-trihydroxy-5beta-cholestanoyl-CoA:NAD+ oxidoreductase (rxn03287_c0), EC 1.1.1.35
   NAD + 3alpha,7alpha,24-Trihydroxy-5beta-cholestanoyl-CoA <=> H+ + NADH + 3alpha,7alpha-Dihydroxy-5beta-24-oxocholestanoyl-CoA  (cytosol)
   Genes: 2776381615
   KEGG R04810; MetaNetX MNXR109134

41. acetyl-CoA C-acyltransferase, putative / 3-ketoacyl-CoA thiolase, putative (rxn03288_c0), EC 2.3.1.16, 2.3.1.9
   CoA + 3alpha,7alpha-Dihydroxy-5beta-24-oxocholestanoyl-CoA => Propionyl-CoA + Chenodeoxyglycocholoyl-CoA  (cytosol)
   Genes: 2776382512 or 2776382513

42. 3alpha,7alpha,12alpha,24-tetrahydroxy-5beta-cholestanoyl-CoA:NAD+ oxidoreductase (rxn03289_c0), EC 1.1.1.35
   NAD + 3alpha,7alpha,12alpha,24-Tetrahydroxy-5beta-cholestanoyl-CoA <=> H+ + NADH + 3alpha,7alpha,12alpha-Trihydroxy-5beta-24-oxocholestanoyl-CoA  (cytosol)
   Genes: 2776381615
   KEGG R04812; MetaNetX MNXR109136

43. 3alpha,7alpha,12alpha,24-tetrahydroxy-5beta-cholestanoyl-CoA:NAD+ oxidoreductase (rxn15495_c0), EC 1.1.1.35
   NAD + (24R,25R)-3alpha,7alpha,12alpha,24-Tetrahydroxy-5beta-cholestan-26- oyl-CoA <=> H+ + NADH + 3alpha,7alpha,12alpha-Trihydroxy-5beta-24-oxocholestanoyl-CoA  (cytosol)
   Genes: 2776381615

44. (3S)-3-Hydroxyacyl-CoA:NAD+ oxidoreductase (rxn03860_c0), EC 1.1.1.35
   NAD + (Hydroxymethylphenyl)succinyl-CoA <=> H+ + NADH + Benzoylsuccinyl-CoA  (cytosol)
   Genes: 2776381615
   KEGG R05575; MetaNetX MNXR109693

45. cis-2-Methyl-5-isopropylhexa-2,5-dienoyl-CoA hydro-lyase (rxn04274_c0), EC 4.2.1.17
   H2O + cis-2-Methyl-5-isopropylhexa-2,5-dienoyl-CoA <=> 3-Hydroxy-2,6-dimethyl-5-methylene-heptanoyl-CoA  (cytosol)
   Genes: 2776381616
   KEGG R06411; MetaNetX MNXR110228

46. trans-2-Methyl-5-isopropylhexa-2,5-dienoyl-CoA hydro-lyase (rxn04275_c0), EC 4.2.1.17
   H2O + trans-2-Methyl-5-isopropylhexa-2,5-dienoyl-CoA <=> 3-Hydroxy-2,6-dimethyl-5-methylene-heptanoyl-CoA  (cytosol)
   Genes: 2776381616
   KEGG R06412; MetaNetX MNXR110229

47. (S)-3-hydroxyacyl-CoA:NAD+ oxidoreductase (rxn04750_c0), EC 1.1.1.157
   H+ + NADH + 3-Oxoadipyl-CoA => NAD + (3S)-3-Hydroxyadipyl-CoA  (cytosol)
   Genes: 2776381615
   KEGG R06941; MetaNetX MNXR100555

48. (3S)-3-hydroxyacyl-CoA hydro-lyase (rxn04751_c0), EC 4.2.1.17
   H2O + 5-Carboxy-2-pentenoyl-CoA <=> H+ + (3S)-3-Hydroxyadipyl-CoA  (cytosol)
   Genes: 2776381616
   MetaNetX MNXR110666

49. (3S)-3-Hydroxyacyl-CoA hydro-lyase (rxn06216_c0), EC 4.2.1.74
   (S)-3-Hydroxyacyl-CoA <=> H2O + trans-2-Enoyl-CoA  (cytosol)
   Genes: 2776381616
   KEGG R02685; MetaNetX MNXR107667

50. (3R)-3-Hydroxyacyl-CoA hydro-lyase (rxn06347_c0), EC 4.2.1.17
   (R)-3-Hydroxyacyl-CoA <=> H2O + cis-2,3-Dehydroacyl-CoA  (cytosol)
   Genes: 2776381616
   KEGG R03224; MetaNetX MNXR108030

51. rxn07679 (rxn07679_c0), EC 4.2.1.74
   3-Hydroxy-OPC8-CoA <=> H2O + trans-2-Enoyl-OPC8-CoA  (cytosol)
   Genes: 2776381616
   KEGG R07889; MetaNetX MNXR111472

52. rxn07683 (rxn07683_c0), EC 4.2.1.74
   3-Hydroxy-OPC6-CoA <=> H2O + trans-2-Enoyl-OPC6-CoA  (cytosol)
   Genes: 2776381616
   KEGG R07893; MetaNetX MNXR111476

53. rxn07687 (rxn07687_c0), EC 4.2.1.74
   3-Hydroxy-OPC4-CoA <=> H2O + trans-2-Enoyl-OPC4-CoA  (cytosol)
   Genes: 2776381616
   KEGG R07897; MetaNetX MNXR111480

54. 3-hydroxy-5-methylhex-4-enoyl-CoA hydro-lyase (rxn07882_c0), EC 4.2.1.17
   H2O + (2E)-5-Methylhexa-2,4-dienoyl-CoA <=> 3-Hydroxy-5-methylhex-4-enoyl-CoA  (cytosol)
   Genes: 2776381616
   KEGG R08093; MetaNetX MNXR111672

55. 3-hydroxy-5-methylhex-4-enoyl-CoA:NAD+ oxidoreductase (rxn07883_c0), EC 1.1.1.35
   NAD + 3-Hydroxy-5-methylhex-4-enoyl-CoA <=> H+ + NADH + 5-Methyl-3-oxo-4-hexenoyl-CoA  (cytosol)
   Genes: 2776381615
   KEGG R08094; MetaNetX MNXR111673

56. 3-hydroxyacyl-CoA dehydratase (3-hydroxyoctadecanoyl-CoA) (rxn08413_c0), EC 4.2.1.17
   (S)-3-Hydroxyoctadecanoyl-CoA <=> H2O + (2E)-Octadecenoyl-CoA  (cytosol)
   Genes: 2776381616

57. 3-hydroxyacyl-CoA dehydrogenase (3-oxooctadecanoyl-CoA) (rxn08700_c0), EC 1.1.1.35
   NAD + (S)-3-Hydroxyoctadecanoyl-CoA => H+ + NADH + 3-Oxostearoyl-CoA  (cytosol)
   Genes: 2776381615

58. 3-ketoacyl-CoA thiolase (rxn08767_c0), EC 2.3.1.16, 2.3.1.9
   CoA + 3-Oxostearoyl-CoA => H+ + Acetyl-CoA + Palmitoyl-CoA  (cytosol)
   Genes: 2776382512 or 2776382513

59. Enoyl-CoA hydratase (rxn11152_c0), EC 4.2.1.17
   H2O + H+ + Methacrylyl-CoA <=> 3-Hydroxyisobutyryl-CoA  (cytosol)
   Genes: 2776381616

60. 3-Hydroxy-2-methylpropanoate:NAD+ oxidoreductase (rxn15510_c0), EC 1.1.1.35
   NAD + (2R)-3-hydroxy-2-methylpropanoate <=> H+ + NADH + (2S)-2-methyl-3-oxopropanoate  (cytosol)
   Genes: 2776381615

Genes: 2776382512, 2776382513, 2776381615, 2776381616